Glycine, serine and threonine metabolism in Physcomitrium patens
Subsystem of Physcomitrella_patens_SEED_model (dengxiao01/model_contorl), a genome-scale metabolic model of Physcomitrium patens. It holds 24 reactions and 34 genes.
The model file names no subsystems; reactions are grouped by the subsystem or pathway that their identifiers have in BiGG, VMH, KEGG or MetaCyc, so a group may be only a fragment of its pathway.

- 2-Oxoglutarate + Glycine <=> L-Glutamate + Glyoxalate in the stroma_0. Glycine:2-oxoglutarate aminotransferase (EC 2.6.1.4, 2.6.1.44), encoded by (Phpat.005G039400.1 or Phpat.025G004100.1) or (Phpat.021G044000.1 or Phpat.018G026500.1 or Phpat.010G022700.1 or Phpat.010G087500.1 or Phpat.005G039400.1 or Phpat.025G004100.1 or Phpat.001G096200.1).
- 2-Oxoglutarate + phosphoserine <=> L-Glutamate + 3-Phosphonooxypyruvate in the stroma_0. 3-Phosphoserine:2-oxoglutarate aminotransferase (EC 2.6.1.52), encoded by Phpat.009G059800.1.
- NAD + 3-Phosphoglycerate <=> NADH + H+ + 3-Phosphonooxypyruvate in the stroma_0. 3-Phospho-D-glycerate:NAD+ 2-oxidoreductase (EC 1.1.1.95), encoded by unknown gene.
- 2-Oxoglutarate + Glycine <=> L-Glutamate + Glyoxalate in the mitochondria_0. Glycine:2-oxoglutarate aminotransferase (EC 2.6.1.4, 2.6.1.44), encoded by Phpat.021G044000.1 or Phpat.018G026500.1 or Phpat.010G022700.1 or Phpat.010G087500.1 or Phpat.005G039400.1 or Phpat.025G004100.1 or Phpat.001G096200.1.
- ATP + L-Aspartate <=> ADP + 4-Phospho-L-aspartate in the stroma_0. ATP:L-aspartate 4-phosphotransferase (EC 2.7.2.4), encoded by Phpat.025G021700.1 or Phpat.021G001800.1 or Phpat.025G021900.1 or Phpat.016G034000.1 or Phpat.022G008000.1 or Phpat.005G058600.1.
- NADP + Phosphate + L-Aspartate4-semialdehyde <=> NADPH + H+ + 4-Phospho-L-aspartate in the stroma_0. L-Aspartate-4-semialdehyde:NADP+ oxidoreductase (phosphorylating) (EC 1.2.1.11), encoded by Phpat.005G041900.1.
- H2O + phosphoserine <=> Phosphate + L-Serine in the stroma_0. O phospho L serine phosphohydrolase d0 (EC 3.1.3.3), encoded by unknown gene.
- H2O + Glycine + 5-10-Methylenetetrahydrofolate <=> L-Serine + Tetrahydrofolate in the stroma_0. 5,10-Methylenetetrahydrofolate:glycine hydroxymethyltransferase (EC 2.1.2.1), encoded by Phpat.012G055900.1 or Phpat.004G079200.1 or Phpat.014G034900.1 or Phpat.004G042600.1 or Phpat.001G111000.1 or Phpat.013G002200.1 or Phpat.009G051300.1 or Phpat.013G002400.1 or Phpat.015G027900.1.
- L-Threonine <=> Glycine + Acetaldehyde in the cytosol_0. L threonine acetaldehyde lyase glycine forming (EC 4.1.2.5), encoded by Phpat.004G116000.1 or Phpat.004G116000.1.
- H2O + Glycine + 5-10-Methylenetetrahydrofolate <=> L-Serine + Tetrahydrofolate in the cytosol_0. 5,10-Methylenetetrahydrofolate:glycine hydroxymethyltransferase (EC 2.1.2.1), encoded by Phpat.012G055900.1 or Phpat.004G079200.1 or Phpat.014G034900.1 or Phpat.004G042600.1 or Phpat.001G111000.1 or Phpat.013G002200.1 or Phpat.009G051300.1 or Phpat.013G002400.1 or Phpat.015G027900.1.
- L-Serine <=> D-Serine in the cytosol_0. serine racemase (EC 5.1.1.10, 5.1.1.18), encoded by Phpat.1Z047300.1.
- D-Serine => NH3 + Pyruvate in the cytosol_0. D-serine ammonia-lyase (EC 4.3.1.18), encoded by Phpat.1Z047300.1.
- H2O + Glycine + 5-10-Methylenetetrahydrofolate <=> L-Serine + Tetrahydrofolate in the mitochondria_0. 5,10-Methylenetetrahydrofolate:glycine hydroxymethyltransferase (EC 2.1.2.1), encoded by Phpat.012G055900.1 or Phpat.004G079200.1 or Phpat.014G034900.1 or Phpat.004G042600.1 or Phpat.001G111000.1 or Phpat.013G002200.1 or Phpat.009G051300.1 or Phpat.013G002400.1 or Phpat.015G027900.1.
- NAD + Glycerate <=> NADH + H+ + Hydroxypyruvate in the stroma_0. D Glycerate NAD plus 2 oxidoreductase d0 (EC 1.1.1.26, 1.1.1.29, 1.1.1.81), encoded by Phpat.018G040600.1 or Phpat.019G068500.1.
- NAD + Glycerate <=> NADH + H+ + Hydroxypyruvate in the peroxisome_0. D Glycerate NAD plus 2 oxidoreductase x0 (EC 1.1.1.26, 1.1.1.29, 1.1.1.81), encoded by Phpat.018G040600.1 or Phpat.019G068500.1.
- Glyoxalate + L-Serine <=> Glycine + Hydroxypyruvate in the peroxisome_0. L-Serine:glyoxylate aminotransferase (EC 2.6.1.45), encoded by Phpat.021G044000.1 or Phpat.018G026500.1 or Phpat.010G022700.1 or Phpat.001G096200.1.
- 2-Oxoglutarate + Glycine <=> L-Glutamate + Glyoxalate in the peroxisome_0. Glycine:2-oxoglutarate aminotransferase (EC 2.6.1.4, 2.6.1.44), encoded by (Phpat.005G039400.1 or Phpat.025G004100.1) or (Phpat.021G044000.1 or Phpat.018G026500.1 or Phpat.010G022700.1 or Phpat.010G087500.1 or Phpat.005G039400.1 or Phpat.025G004100.1 or Phpat.001G096200.1).
- ATP + Glycerate => ADP + H+ + 3-Phosphoglycerate in the stroma_0. ATP:(R)-glycerate 3-phosphotransferase (EC 2.7.1.31), encoded by unknown gene.
- NAD + L-Homoserine <=> NADH + H+ + L-Aspartate4-semialdehyde in the stroma_0. L-Homoserine:NAD+ oxidoreductase (EC 1.1.1.3), encoded by (Phpat.025G021700.1 or Phpat.021G001800.1 or Phpat.025G021900.1 or Phpat.016G034000.1 or Phpat.022G008000.1 or Phpat.005G058600.1) or (Phpat.025G021700.1 or Phpat.025G021900.1 or Phpat.016G034000.1 or Phpat.005G058600.1).
- NADP + L-Homoserine <=> NADPH + H+ + L-Aspartate4-semialdehyde in the stroma_0. L-Homoserine:NADP+ oxidoreductase (EC 1.1.1.3), encoded by (Phpat.025G021700.1 or Phpat.021G001800.1 or Phpat.025G021900.1 or Phpat.016G034000.1 or Phpat.022G008000.1 or Phpat.005G058600.1) or (Phpat.025G021700.1 or Phpat.025G021900.1 or Phpat.016G034000.1 or Phpat.005G058600.1).
- NADP + Phosphate + L-Aspartate4-semialdehyde <=> NADPH + H+ + 4-Phospho-L-aspartate in the cytosol_0. L-Aspartate-4-semialdehyde:NADP+ oxidoreductase (phosphorylating) (EC 1.2.1.11), encoded by Phpat.005G041900.1.
- ATP + L-Homoserine => ADP + H+ + O-Phospho-L-homoserine in the stroma_0. homoserine kinase d0 (EC 2.7.1.39), encoded by Phpat.005G056000.1.
- H2O + O-Phospho-L-homoserine <=> Phosphate + L-Threonine in the stroma_0. O phospho L homoserine phosphate lyase adding waterL threonine forming d0 (EC 4.2.3.1, 4.2.99.2), encoded by Phpat.020G029600.1 or Phpat.008G062300.1 or Phpat.024G063800.1 or Phpat.023G070500.1.
- L-Threonine => NH3 + 2-Oxobutyrate in the stroma_0. L threonine ammonia lyase 2 oxobutanoate forming d0 (EC 4.3.1.19), encoded by Phpat.009G024500.1.

Genes: Phpat.1Z047300.1, Phpat.005G039400.1, Phpat.025G004100.1, Phpat.021G044000.1, Phpat.018G026500.1, Phpat.010G022700.1, Phpat.010G087500.1, Phpat.001G096200.1, Phpat.025G021700.1, Phpat.021G001800.1, Phpat.025G021900.1, Phpat.016G034000.1, Phpat.022G008000.1, Phpat.005G058600.1, Phpat.004G116000.1, Phpat.012G055900.1, Phpat.004G079200.1, Phpat.014G034900.1, Phpat.004G042600.1, Phpat.001G111000.1, Phpat.013G002200.1, Phpat.009G051300.1, Phpat.013G002400.1, Phpat.015G027900.1, Phpat.009G024500.1, Phpat.018G040600.1, Phpat.019G068500.1, Phpat.020G029600.1, Phpat.008G062300.1, Phpat.024G063800.1, Phpat.023G070500.1, Phpat.005G041900.1, Phpat.009G059800.1, Phpat.005G056000.1